SRR9206317.asm1 (Gibbons-Lab/2021_microbiome_course_data): Amino acid metabolism: Valine, Leucine and Isoleucine biosynthesis
Organism: an organism or community that the file does not name
3 reactions and 2 genes.
The model file names no subsystems; reactions are grouped by the subsystem or pathway that their identifiers have in BiGG, VMH, KEGG or MetaCyc, so a group may be only a fragment of its pathway.

reaction | equation | compartment | EC | gene rule | PMID
ACLSb: Acetolactate synthase (step 2) | 2-(alpha-Hydroxyethyl)thiamine diphosphate + Pyruvate → (S)-2-Acetolactate + Thiamine diphosphate | cytosol | - | k141_20_33 | -
KARI_1: Ketol-acid reductoisomerase | (S)-2-Aceto-2-hydroxybutanoate → (R)-3-Hydroxy-3-methyl-2-oxopentanoate | cytosol | - | k141_20_35 | -
KARI_23dhmp_1: Ketol-acid reductoisomerase, (R)-2,3-Dihydroxy-3-methylpentanoate forming | (R)-3-Hydroxy-3-methyl-2-oxopentanoate + H+ + NADPH → (R)-2,3-Dihydroxy-3-methylpentanoate + NADP+ | cytosol | - | k141_20_35 | -

Genes: k141_20_33, k141_20_35